phospholipid biosynthesis CL(15:0cyclo/19:0cycv8c/19:0cycv8c/15:0cyclo) (PW001199)

Organism: Escherichia coli K-12 MG1655
Source: ECMDB

Reactions of these enzymes among the pathway's metabolites
1. Dihydroxyacetone phosphate + Hydrogen Ion + NADPH => NADP + Glycerol 3-phosphate; enzyme: Glycerol-3-phosphate dehydrogenase [NAD(P)+] (gpsA)
2. DG(19:1(9Z)/18:1(9Z)/0:0) + Hydrogen Ion + Cytidine triphosphate => Pyrophosphate + CDP-DG(19:1(9Z)/18:1(9Z)); enzyme: Phosphatidate cytidylyltransferase (cdsA)
3. CDP-DG(19:1(9Z)/18:1(9Z)) + Glycerol 3-phosphate => Hydrogen Ion + Cytidine monophosphate + PGP(18:1(9Z)/18:1(9Z)); enzyme: CDP-diacylglycerol--glycerol-3-phosphate 3-phosphatidyltransferase (pgsA)

Proteins
1-acyl-sn-glycerol-3-phosphate acyltransferase (plsC, b3018, P26647); Acyl carrier protein (acpP, b1094, P0A6A8); CDP-diacylglycerol--glycerol-3-phosphate 3-phosphatidyltransferase (pgsA, b1912, P0ABF8); CDP-diacylglycerol--serine O-phosphatidyltransferase (pssA, b2585, P23830); Cardiolipin synthase C (clsC, b1046, P75919); Glycerol-3-phosphate acyltransferase (plsB, b4041, P0A7A7); Glycerol-3-phosphate dehydrogenase [NAD(P)+] (gpsA, b3608, P0A6S7); Phosphatidate cytidylyltransferase (cdsA, b0175, P0ABG1); Phosphatidylglycerophosphatase A (pgpA, b0418, P18200); Phosphatidylglycerophosphatase B (pgpB, b1278, P0A924); Phosphatidylserine decarboxylase proenzyme (psd, b4160, P0A8K1)

Metabolites
CDP-DG(19:1(9Z)/18:1(9Z)); CL(15:0cyclo/19:0cycv8c/19:0cycv8c/15:0cyclo); Carbon dioxide; Coenzyme A; Cytidine monophosphate; Cytidine triphosphate; DG(19:1(9Z)/18:1(9Z)/0:0); Dihydroxyacetone phosphate; Ethanolamine; Glycerol 3-phosphate; Hydrogen ion; L-Serine; LPA(18:1(9Z)/0:0); NADP; NADPH; Octadecenoyl-CoA (N-C18:1CoA); PE(15:0/19:iso); PG(15:0/19:iso); PGP(16:1(9Z)/18:1(9Z)); PGP(18:1(9Z)/18:1(9Z)); PS(15:0/19:iso); PS(19:iso/18:1(9Z)); Phosphate; Pyrophosphate; Stearoyl-CoA; Water